Nucleotides and nucleic acids in Lactococcus cremoris subsp. cremoris MG1363
Subsystem of Lactococcus_lactis_subsp._cremoris_MG1363_GCF_000009425.1 (wupeng1998/PEAR), a genome-scale metabolic model of Lactococcus cremoris subsp. cremoris MG1363. It holds 8 reactions and 3 genes.
The model file names no subsystems; reactions are grouped by the subsystem or pathway that their identifiers have in BiGG, VMH, KEGG or MetaCyc, so a group may be only a fragment of its pathway.

- GTP + NAD+ → GDP + H+ + NADP+ in the cytosol. NAD kinase  GTP (EC 2.7.1.23), encoded by WP_011834436.1.
- DGTP + NAD+ → DGDP + H+ + NADP+ in the cytosol. NAD kinase  dGTP (EC 2.7.1.23), encoded by WP_011834436.1.
- ATP + Deoxycytidine → ADP + DCMP + H+ in the cytosol. Deoxycytidine kinase (EC 2.7.1.145, 2.7.1.213, 2.7.1.74), encoded by WP_011676564.1.
- DATP + NAD+ → DADP + H+ + NADP+ in the cytosol. NAD kinase  dATP (EC 2.7.1.23), encoded by WP_011834436.1.
- DCTP + NAD+ → DCDP + H+ + NADP+ in the cytosol. NAD kinase  dCTP (EC 2.7.1.23), encoded by WP_011834436.1.
- DTTP + NAD+ → DTDP + H+ + NADP+ in the cytosol. NAD kinase  dTTP (EC 2.7.1.23), encoded by WP_011834436.1.
- H+ + Nebularine + Phosphate ⇌ Purine + Alpha-D-Ribose 1-phosphate in the cytosol. Purine nucleoside phosphorylase  nebularine (EC 2.4.2.1), encoded by WP_011675883.1.
- 2 H2O + O2 + Urate → Allantoin + CO2 + Hydrogen peroxide in the cytosol. Uricase (EC 1.7.3.3), spontaneous (no gene).